# Cardiolipin Biosynthesis CL(15:1(11Z)/16:1(9Z)/16:1(9Z)/25:0) (SMP0011215, PW012073)

Organism: Saccharomyces cerevisiae
Category: Metabolite Pathway / Metabolic

## Description
The biosynthesis of cardiolipin (CL) begins in the endoplasmic reticulum. Glycerone phosphate interacts with an NADPH resulting in the release of NADP and glycerol 3-phosphate. Glycerol 3-phosphate reacts with glycerol-3-phosphate O-acyltransferase resulting in the release of 1-acyl-sn-glycerol 3-phosphate (lysophosphatidic acid or LysoPA). The resulting compound reacts with an acyl-CoA via lysophosphatidate acyltransferase, resulting in the release of a phosphatidic acid (PA or 1,2-diacyl-sn-glycerol 3-phosphate). Phosphatidic acid is transported to the mitochondrial outer membrane. Once in, it gets transported into the mitochondrial inner membrane. The phosphatidic acid reacts with cytidine triphosphate through a phosphatidate cytidyltransferase resulting in the release of a CDP-diacylglycerol (CDP-DG). The resulting compound reacts with a glycerol 3-phosphate through a CDP-diacylglycerol-glycerol-3-phosphate 3-phosphatidyltransferase resulting in the release of cytidine monophosphate and phosphatidylglycerophosphate (PGP). PGP reacts with phosphatidylglycerophosphatase GEP4 resulting in the release of phosphatidylglycerol (PG). PG reacts with a CDP-DG through a cardiolipin synthase resulting in the release of CL and cytidine monophosphate. Cardiolipin remodelling begins with the removal of an acyl chain to form 1-monolysocardiolipin (1-MLCL) via the lipase Cld1p. This is followed by the enzyme Taz1p transferring an acyl chain from a phospholipid (e.g. phosphatidylcholine) to reform cardiolipin.

## Steps
1. Hydrogen Ion + Glycerone phosphate + NADPH => NADP + Glycerol 3-phosphate
2. (2E)-Hexadecenoyl-CoA + Glycerol 3-phosphate => Coenzyme A + 1-palmitoylglycerol 3-phosphate; catalyst: Glycerol-3-phosphate O-acyltransferase (GPT2, SCT1)
3. Palmityl-CoA + 1-palmitoylglycerol 3-phosphate => Coenzyme A + PA(15:1(11Z)/16:1(9Z)); catalyst: oleoyl-CoA: lysophosphatidate acyltransferase (LOA1, ALE1, TGL4, SLC1, TGL5)
4. Transport: PA(15:1(11Z)/16:1(9Z)) [Mitochondrial Outer Membrane] => PA(15:1(11Z)/16:1(9Z)) [Inner Membrane]; transporter: Ups1/Mdm35p heterodimer (UPS1, MDM35)
5. Transport: PA(15:1(11Z)/16:1(9Z)) [Endoplasmic Reticulum] => PA(15:1(11Z)/16:1(9Z)) [Mitochondrial Outer Membrane]; transporter: ERMES COMPLEX (MMM1, MDM12, MDM10, MDM34)
6. PA(15:1(11Z)/16:1(9Z)) + Cytidine triphosphate + Hydrogen Ion => CDP-DG(15:1(11Z)/16:1(9Z)) + Pyrophosphate; catalyst: Phosphatidate cytidylyltransferase (CDS1, TAM41); EC 2.7.7.41
7. CDP-DG(15:1(11Z)/16:1(9Z)) + Glycerol 3-phosphate => Cytidine monophosphate + Hydrogen Ion + PGP(15:1(11Z)/16:1(9Z)); catalyst: CDP-diacylglycerol--glycerol-3-phosphate 3-phosphatidyltransferase (PGS1); EC 2.7.8.5
8. Water + PGP(15:1(11Z)/16:1(9Z)) => PG(15:1(11Z)/16:1(9Z)) + Phosphate; catalyst: Phosphatidylglycerophosphatase GEP4, mitochondrial (GEP4); EC 3.1.3.27
9. CDP-DG(16:1(9Z)/25:0) + PG(15:1(11Z)/16:1(9Z)) => Cytidine monophosphate + Hydrogen Ion + CL(15:1(11Z)/16:1(9Z)/16:1(9Z)/25:0); catalyst: Cardiolipin synthase (CMP-forming) (CRD1); EC 2.7.8.41
10. CL(15:1(11Z)/16:1(9Z)/16:1(9Z)/25:0) => CL(15:1(11Z)/16:1(9Z)/16:1(9Z)/25:0) (the change is not specified)
11. CL(15:1(11Z)/16:1(9Z)/16:1(9Z)/25:0) => 1-MLCL(0:0/16:0/16:0/16:0); catalyst: lipase Cldp1 (CENPK1137D_3078)
12. 1-MLCL(0:0/16:0/16:0/16:0) => 2-MLCL(16:0/16:0/16:0/0:0)
13. 2-MLCL(16:0/16:0/16:0/0:0) => 2-MLCL(16:0/16:0/16:0/0:0) (the change is not specified)
14. 2-MLCL(16:0/16:0/16:0/0:0) => CL(15:1(11Z)/16:1(9Z)/16:1(9Z)/25:0); catalyst: transacylase Taz1p (CENPK1137D_1833)

## Proteins
Glycerol-3-phosphate O-acyltransferase 2 (GPT2, P36148); Glycerol-3-phosphate O-acyltransferase 1 (SCT1, P32784); acyl-CoA:lyso-phospholipid acyltransferase (ALE1, Q08548); Probable 1-acyl-sn-glycerol-3-phosphate acyltransferase (SLC1, P33333); Lipase 4 (TGL4, P36165); Lysophosphatidic acid:oleoyl-CoA acyltransferase 1 (LOA1, Q06508); Lipase 5 (TGL5, Q12043); CDP-diacylglycerol--glycerol-3-phosphate 3-phosphatidyltransferase (PGS1, P25578); Phosphatidate cytidylyltransferase, mitochondrial (TAM41, P53230); Phosphatidylglycerophosphatase GEP4, mitochondrial (GEP4, P38812); Protein UPS1, mitochondrial (UPS1, Q05776); Mitochondrial distribution and morphology protein 34 (MDM34, P53083); Phosphatidate cytidylyltransferase (CDS1, P38221); Mitochondrial distribution and morphology protein 35 (MDM35, O60200); Maintenance of mitochondrial morphology protein 1 (MMM1, P41800); Mitochondrial distribution and morphology protein 10 (MDM10, P18409); Mitochondrial distribution and morphology protein 12 (MDM12, Q92328); Cardiolipin synthase (CMP-forming) (CRD1, Q07560); lipase Cldp1 (CENPK1137D_3078, N1P9W4); transacylase Taz1p (CENPK1137D_1833, N1NWI7)

## Metabolites
(2E)-Hexadecenoyl-CoA; 1-MLCL(0:0/16:0/16:0/16:0); 1-palmitoylglycerol 3-phosphate; 2-MLCL(16:0/16:0/16:0/0:0); CDP-DG(15:1(11Z)/16:1(9Z)); CDP-DG(16:1(9Z)/25:0); CL(15:1(11Z)/16:1(9Z)/16:1(9Z)/25:0); Coenzyme A; Cytidine monophosphate; Cytidine triphosphate; Glycerol 3-phosphate; Glycerone phosphate; Hydrogen Ion; NADP; NADPH; PA(15:1(11Z)/16:1(9Z)); PG(15:1(11Z)/16:1(9Z)); PGP(15:1(11Z)/16:1(9Z)); Palmityl-CoA; Phosphate; Pyrophosphate; Water

## References
PMID 8196651, PMID 7961476, PMID 15210723, PMID 7476212, PMID 8789261, PMID 9169874, PMID 11544256, PMID 8196765, PMID 24374639, PMID 7608137, PMID 1332308, PMID 8972579, PMID 8203164